# Metabolic pathways - Pseudomonas alloputida (part 3 of 10)
KEGG pathway pald01100
Organism: Pseudomonas alloputida (Prokaryotes > Bacteria > other Gammaproteobacteria > Pseudomonas)
The steps and any description are KEGG's general ones. This genome's genes are matched to them by orthology.

Lysine degradation, bacteria, L-lysine => D-lysine => succinate (module M00960, complete in this genome):
8. L-2-Aminoadipate <=> 2-Oxoadipate. L-2-Aminoadipate + 2-Oxoglutarate <=> 2-Oxoadipate + L-Glutamate (R01939, EC 2.6.1.39). Catalysed by 2-aminoadipate transaminase: LU682_009565.
9. 2-Oxoadipate <=> (R)-2-Hydroxyglutarate. 2-Oxoadipate + Oxygen <=> (R)-2-Hydroxyglutarate + CO2 (R13011, EC 1.13.11.93). Catalysed by 2-oxoadipate dioxygenase/decarboxylase: LU682_028655.
10. (R)-2-Hydroxyglutarate <=> 2-Oxoglutarate (R13036, EC 1.1.-.-). Catalysed by (R)-2-hydroxyglutarate dehydrogenase: LU682_007805.
11. 2-Oxoglutarate <=> Succinate. Reaction R12216 (glaH), as in step 5 of module M00957.

Deoxyribonucleotide biosynthesis, ADP/GDP/CDP/UDP => dATP/dGTP/dCTP/dUTP (module M00053, complete in this genome):
1. ADP <=> dADP. dADP + Thioredoxin disulfide + H2O <=> Thioredoxin + ADP (R02017, EC 1.17.4.1). Catalysed by ribonucleoside-diphosphate reductase alpha chain: LU682_006270; ribonucleoside-diphosphate reductase beta chain: LU682_006260.
2. dADP <=> dATP. ATP + dADP <=> ADP + dATP (R01137, EC 2.7.4.6). Catalysed by nucleoside-diphosphate kinase: ndk (LU682_004565).
3. New starting compound: GDP <=> dGDP. dGDP + Thioredoxin disulfide + H2O <=> GDP + Thioredoxin (R02019, EC 1.17.4.1). Catalysed by ribonucleoside-diphosphate reductase alpha chain: LU682_006270; ribonucleoside-diphosphate reductase beta chain: LU682_006260.
4. dGDP <=> dGTP. ATP + dGDP <=> ADP + dGTP (R01857, EC 2.7.4.6). Catalysed by nucleoside-diphosphate kinase: ndk.
5. New starting compound: CDP <=> dCDP. dCDP + Thioredoxin disulfide + H2O <=> Thioredoxin + CDP (R02024, EC 1.17.4.1). Catalysed by ribonucleoside-diphosphate reductase alpha chain: LU682_006270; ribonucleoside-diphosphate reductase beta chain: LU682_006260.
6. dCDP <=> dCTP. ATP + dCDP <=> ADP + dCTP (R02326, EC 2.7.4.6). Catalysed by nucleoside-diphosphate kinase: ndk.
7. New starting compound: UDP <=> dUDP. dUDP + Thioredoxin disulfide + H2O <=> Thioredoxin + UDP (R02018, EC 1.17.4.1). Catalysed by ribonucleoside-diphosphate reductase alpha chain: LU682_006270; ribonucleoside-diphosphate reductase beta chain: LU682_006260.
8. dUDP <=> dUTP. ATP + dUDP <=> ADP + dUTP (R02331, EC 2.7.4.6). Catalysed by nucleoside-diphosphate kinase: ndk.

Gluconeogenesis, oxaloacetate => fructose-6P (module M00003, complete in this genome):
1. Oxaloacetate <=> Phosphoenolpyruvate. ATP + Oxaloacetate <=> ADP + Phosphoenolpyruvate + CO2 (R00341, EC 4.1.1.49). Catalysed by phosphoenolpyruvate carboxykinase (ATP): LU682_001125.
2. Phosphoenolpyruvate <=> 2-Phospho-D-glycerate. 2-Phospho-D-glycerate <=> Phosphoenolpyruvate + H2O (R00658, EC 4.2.1.11). Catalysed by enolase 1/2/3: eno (LU682_023100).
3. 2-Phospho-D-glycerate <=> 3-Phospho-D-glycerate (R01518, EC 5.4.2.12). Catalysed by 2,3-bisphosphoglycerate-independent phosphoglycerate mutase: gpmI (LU682_027500).
4. 3-Phospho-D-glycerate <=> 3-Phospho-D-glyceroyl phosphate. ATP + 3-Phospho-D-glycerate <=> ADP + 3-Phospho-D-glyceroyl phosphate (R01512, EC 2.7.2.3). Catalysed by phosphoglycerate kinase: LU682_027040.
5. 3-Phospho-D-glyceroyl phosphate <=> D-Glyceraldehyde 3-phosphate. D-Glyceraldehyde 3-phosphate + Orthophosphate + NAD+ <=> 3-Phospho-D-glyceroyl phosphate + NADH + H+ (R01061, EC 1.2.1.12). Catalysed by glyceraldehyde 3-phosphate dehydrogenase (phosphorylating): gap (LU682_005355), LU682_020205.
6. D-Glyceraldehyde 3-phosphate <=> Glycerone phosphate (R01015, EC 5.3.1.1). Catalysed by triosephosphate isomerase (TIM): tpiA (LU682_025715).
7. Glycerone phosphate + D-Glyceraldehyde 3-phosphate <=> D-Fructose 1,6-bisphosphate. D-Fructose 1,6-bisphosphate <=> Glycerone phosphate + D-Glyceraldehyde 3-phosphate (R01068, EC 4.1.2.13). Catalysed by fructose-bisphosphate aldolase, class II: fba (LU682_027025).
8. D-Fructose 1,6-bisphosphate <=> D-Fructose 6-phosphate. D-Fructose 1,6-bisphosphate + H2O <=> D-Fructose 6-phosphate + Orthophosphate (R00762, EC 3.1.3.11). Catalysed by fructose-1,6-bisphosphatase I: LU682_027425.

Benzoate degradation, benzoate => catechol / methylbenzoate => methylcatechol (module M00551, complete in this genome):
1. Benzoate <=> (1R,6S)-1,6-Dihydroxycyclohexa-2,4-diene-1-carboxylate. Benzoate + NADH + H+ + Oxygen <=> (1R,6S)-1,6-Dihydroxycyclohexa-2,4-diene-1-carboxylate + NAD+ (R05621, EC 1.14.12.10). Catalysed by benzoate/toluate 1,2-dioxygenase subunit alpha: benA (LU682_014720); benzoate/toluate 1,2-dioxygenase subunit beta: benB (LU682_014715); benzoate/toluate 1,2-dioxygenase reductase component: benC (LU682_014710).
2. (1R,6S)-1,6-Dihydroxycyclohexa-2,4-diene-1-carboxylate <=> Catechol. (1R,6S)-1,6-Dihydroxycyclohexa-2,4-diene-1-carboxylate + NAD+ <=> Catechol + NADH + CO2 + H+ (R00813, EC 1.3.1.25). Catalysed by dihydroxycyclohexadiene carboxylate dehydrogenase: LU682_014705.
3. New starting compound: Toluate <=> cis-1,2-Dihydroxy-4-methylcyclohexa-3,5-diene-1-carboxylate. Toluate + Oxygen + NADH + H+ <=> cis-1,2-Dihydroxy-4-methylcyclohexa-3,5-diene-1-carboxylate + NAD+ (R05290, EC 1.14.12.-). Catalysed by benzoate/toluate 1,2-dioxygenase subunit alpha: benA; benzoate/toluate 1,2-dioxygenase subunit beta: benB; benzoate/toluate 1,2-dioxygenase reductase component: benC.
4. cis-1,2-Dihydroxy-4-methylcyclohexa-3,5-diene-1-carboxylate <=> 4-Methylcatechol. cis-1,2-Dihydroxy-4-methylcyclohexa-3,5-diene-1-carboxylate + NAD+ <=> 4-Methylcatechol + CO2 + NADH + H+ (R05292, EC 1.3.1.67). Catalysed by dihydroxycyclohexadiene carboxylate dehydrogenase: LU682_014705.
5. New starting compound: o-Toluate <=> 1,2-Dihydroxy-6-methylcyclohexa-3,5-dienecarboxylate. o-Toluate + Oxygen + NADH + H+ <=> 1,2-Dihydroxy-6-methylcyclohexa-3,5-dienecarboxylate + NAD+ (R05428, EC 1.14.12.-). Catalysed by benzoate/toluate 1,2-dioxygenase subunit alpha: benA; benzoate/toluate 1,2-dioxygenase subunit beta: benB; benzoate/toluate 1,2-dioxygenase reductase component: benC.
6. 1,2-Dihydroxy-6-methylcyclohexa-3,5-dienecarboxylate <=> 2,3-Dihydroxytoluene. 1,2-Dihydroxy-6-methylcyclohexa-3,5-dienecarboxylate + NAD+ <=> 2,3-Dihydroxytoluene + NADH + CO2 + H+ (R05314, EC 1.3.1.68). Catalysed by dihydroxycyclohexadiene carboxylate dehydrogenase: LU682_014705.
7. New starting compound: m-Methylbenzoate <=> 1,6-Dihydroxy-5-methylcyclohexa-2,4-dienecarboxylate. m-Methylbenzoate + NADH + Oxygen + H+ <=> 1,6-Dihydroxy-5-methylcyclohexa-2,4-dienecarboxylate + NAD+ (R05665, EC 1.14.12.-). Catalysed by benzoate/toluate 1,2-dioxygenase subunit alpha: benA; benzoate/toluate 1,2-dioxygenase subunit beta: benB; benzoate/toluate 1,2-dioxygenase reductase component: benC.
8. 1,6-Dihydroxy-5-methylcyclohexa-2,4-dienecarboxylate <=> 2,3-Dihydroxytoluene. 1,6-Dihydroxy-5-methylcyclohexa-2,4-dienecarboxylate + NAD+ <=> 2,3-Dihydroxytoluene + CO2 + NADH + H+ (R05309, EC 1.3.1.-). Catalysed by dihydroxycyclohexadiene carboxylate dehydrogenase: LU682_014705.

Siroheme biosynthesis, glutamyl-tRNA => siroheme (module M00846, complete in this genome):
1. L-Glutamyl-tRNA(Glu) <=> (S)-4-Amino-5-oxopentanoate. Reaction R04109 (hemA), as in step 2 of module M00121.
2. (S)-4-Amino-5-oxopentanoate <=> 5-Aminolevulinate. Reaction R02272 (hemL), as in step 3 of module M00121.
3. 5-Aminolevulinate <=> Porphobilinogen. Reaction R00036 (hemB), as in step 4 of module M00121.
4. Porphobilinogen <=> Hydroxymethylbilane. Reaction R00084 (hemC), as in step 5 of module M00121.
5. Hydroxymethylbilane <=> Uroporphyrinogen III. Reaction R03165 (LU682_000780), as in step 6 of module M00121.
6. Uroporphyrinogen III <=> Precorrin 2. 2 S-Adenosyl-L-methionine + Uroporphyrinogen III <=> 2 S-Adenosyl-L-homocysteine + Precorrin 2 (R03194, EC 2.1.1.107). Catalysed by uroporphyrin-III C-methyltransferase / precorrin-2 dehydrogenase / sirohydrochlorin ferrochelatase: cysG (LU682_010045); uroporphyrin-III C-methyltransferase: cobA (LU682_020550); uroporphyrin-III C-methyltransferase: LU682_000785.
7. Precorrin 2 <=> Sirohydrochlorin. Precorrin 2 + NAD+ <=> Sirohydrochlorin + NADH + H+ (R03947, EC 1.3.1.76). Catalysed by uroporphyrin-III C-methyltransferase / precorrin-2 dehydrogenase / sirohydrochlorin ferrochelatase: cysG.
8. Sirohydrochlorin <=> Siroheme. Siroheme + 2 H+ <=> Fe2+ + Sirohydrochlorin (R02864, EC 4.99.1.4). Catalysed by uroporphyrin-III C-methyltransferase / precorrin-2 dehydrogenase / sirohydrochlorin ferrochelatase: cysG.

PreQ1 biosynthesis, GTP => 7-Aminomethyl-7-deazaguanine (module M00988, complete in this genome):
1. GTP <=> Formamidopyrimidine nucleoside triphosphate. GTP + H2O <=> Formamidopyrimidine nucleoside triphosphate (R00428, EC 3.5.4.16). Catalysed by GTP cyclohydrolase IA: folE (LU682_018065), folE (LU682_021755); GTP cyclohydrolase IB: folE2 (LU682_013400).
2. Formamidopyrimidine nucleoside triphosphate <=> 2,5-Diaminopyrimidine nucleoside triphosphate. Formamidopyrimidine nucleoside triphosphate + H2O <=> 2,5-Diaminopyrimidine nucleoside triphosphate + Formate (R05046, EC 3.5.4.16). Catalysed by GTP cyclohydrolase IA: folE; GTP cyclohydrolase IB: folE2.
3. 2,5-Diaminopyrimidine nucleoside triphosphate <=> 2,5-Diamino-6-(5'-triphosphoryl-3',4'-trihydroxy-2'-oxopentyl)-amino-4-oxopyrimidine (R05048, EC 3.5.4.16). Catalysed by GTP cyclohydrolase IA: folE; GTP cyclohydrolase IB: folE2.
4. 2,5-Diamino-6-(5'-triphosphoryl-3',4'-trihydroxy-2'-oxopentyl)-amino-4-oxopyrimidine <=> 7,8-Dihydroneopterin 3'-triphosphate. 7,8-Dihydroneopterin 3'-triphosphate + H2O <=> 2,5-Diamino-6-(5'-triphosphoryl-3',4'-trihydroxy-2'-oxopentyl)-amino-4-oxopyrimidine (R04639, EC 3.5.4.16). Catalysed by GTP cyclohydrolase IA: folE; GTP cyclohydrolase IB: folE2.
5. 7,8-Dihydroneopterin 3'-triphosphate <=> 6-Carboxy-5,6,7,8-tetrahydropterin. 7,8-Dihydroneopterin 3'-triphosphate + H2O <=> 6-Carboxy-5,6,7,8-tetrahydropterin + Acetaldehyde + Triphosphate (R09959, EC 4.1.2.50). Catalysed by 6-pyruvoyltetrahydropterin/6-carboxytetrahydropterin synthase: queD (LU682_019270).
6. 6-Carboxy-5,6,7,8-tetrahydropterin <=> 7-Carboxy-7-carbaguanine. 6-Carboxy-5,6,7,8-tetrahydropterin <=> 7-Carboxy-7-carbaguanine + Ammonia (R10002, EC 4.3.99.3). Catalysed by 7-carboxy-7-deazaguanine synthase: queE (LU682_006510).
7. 7-Carboxy-7-carbaguanine <=> 7-Cyano-7-carbaguanine. 2 ATP + Ammonia + 7-Carboxy-7-carbaguanine <=> 2 AMP + 2 Diphosphate + 7-Cyano-7-carbaguanine (R09978, EC 6.3.4.20). Catalysed by 7-cyano-7-deazaguanine synthase: queC (LU682_006515).
8. 7-Cyano-7-carbaguanine <=> 7-Aminomethyl-7-carbaguanine. 7-Aminomethyl-7-carbaguanine + 2 NADP+ <=> 7-Cyano-7-carbaguanine + 2 NADPH + 2 H+ (R07605, EC 1.7.1.13). Catalysed by 7-cyano-7-deazaguanine reductase: queF (LU682_020150).

Shikimate pathway, phosphoenolpyruvate + erythrose-4P => chorismate (module M00022, complete in this genome):
1. Phosphoenolpyruvate + D-Erythrose 4-phosphate <=> 2-Dehydro-3-deoxy-D-arabino-heptonate 7-phosphate. Phosphoenolpyruvate + D-Erythrose 4-phosphate + H2O <=> 2-Dehydro-3-deoxy-D-arabino-heptonate 7-phosphate + Orthophosphate (R01826, EC 2.5.1.54). Catalysed by 3-deoxy-7-phosphoheptulonate synthase: LU682_015255, LU682_019355, LU682_021540.
2. 2-Dehydro-3-deoxy-D-arabino-heptonate 7-phosphate <=> 3-Dehydroquinate. 2-Dehydro-3-deoxy-D-arabino-heptonate 7-phosphate <=> 3-Dehydroquinate + Orthophosphate (R03083, EC 4.2.3.4). Catalysed by 3-dehydroquinate synthase: aroB (LU682_027615).
3. 3-Dehydroquinate <=> 3-Dehydroshikimate. 3-Dehydroquinate <=> 3-Dehydroshikimate + H2O (R03084, EC 4.2.1.10). Catalysed by 3-dehydroquinate dehydratase II: aroQ (LU682_002975), aroQ (LU682_015715), aroQ (LU682_018945).
4. 3-Dehydroshikimate <=> Shikimate. Shikimate + NADP+ <=> 3-Dehydroshikimate + NADPH + H+ (R02413, EC 1.1.1.25). Catalysed by shikimate dehydrogenase: aroE (LU682_000155), aroE (LU682_015720).
5. Shikimate <=> Shikimate 3-phosphate. ATP + Shikimate <=> ADP + Shikimate 3-phosphate (R02412, EC 2.7.1.71). Catalysed by shikimate kinase: aroK (LU682_027620).
6. Shikimate 3-phosphate <=> 5-O-(1-Carboxyvinyl)-3-phosphoshikimate. Phosphoenolpyruvate + Shikimate 3-phosphate <=> Orthophosphate + 5-O-(1-Carboxyvinyl)-3-phosphoshikimate (R03460, EC 2.5.1.19). Catalysed by cyclohexadieny/prephenate dehydrogenase / 3-phosphoshikimate 1-carboxyvinyltransferase: LU682_022035.
7. 5-O-(1-Carboxyvinyl)-3-phosphoshikimate <=> Chorismate. 5-O-(1-Carboxyvinyl)-3-phosphoshikimate <=> Chorismate + Orthophosphate (R01714, EC 4.2.3.5). Catalysed by chorismate synthase: aroC (LU682_021720).

Pyridoxal phosphate biosynthesis, erythrose-4P => pyridoxal-P (module M00124, complete in this genome):
1. D-Erythrose 4-phosphate <=> 4-Phospho-D-erythronate. D-Erythrose 4-phosphate + NAD+ + H2O <=> 4-Phospho-D-erythronate + NADH + H+ (R01825, EC 1.2.1.72). Catalysed by D-erythrose 4-phosphate dehydrogenase: epd (LU682_027045).
2. 4-Phospho-D-erythronate <=> 2-Oxo-3-hydroxy-4-phosphobutanoate. 4-Phospho-D-erythronate + NAD+ <=> 2-Oxo-3-hydroxy-4-phosphobutanoate + NADH + H+ (R04210, EC 1.1.1.290). Catalysed by erythronate-4-phosphate dehydrogenase: pdxB (LU682_020365).
3. 2-Oxo-3-hydroxy-4-phosphobutanoate <=> O-Phospho-4-hydroxy-L-threonine. O-Phospho-4-hydroxy-L-threonine + 2-Oxoglutarate <=> 2-Oxo-3-hydroxy-4-phosphobutanoate + L-Glutamate (R05085, EC 2.6.1.52). Catalysed by phosphoserine aminotransferase: serC (LU682_022045).
4. O-Phospho-4-hydroxy-L-threonine <=> 2-Amino-3-oxo-4-phosphonooxybutyrate. O-Phospho-4-hydroxy-L-threonine + NAD+ <=> 2-Amino-3-oxo-4-phosphonooxybutyrate + NADH + H+ (R05681, EC 1.1.1.262). Catalysed by 4-hydroxythreonine-4-phosphate dehydrogenase: pdxA (LU682_002020).
5. 2-Amino-3-oxo-4-phosphonooxybutyrate <=> 3-Amino-2-oxopropyl phosphate. 2-Amino-3-oxo-4-phosphonooxybutyrate <=> 3-Amino-2-oxopropyl phosphate + CO2 (R07406, EC 1.1.1.262). Catalysed by 4-hydroxythreonine-4-phosphate dehydrogenase: pdxA.
6. 3-Amino-2-oxopropyl phosphate <=> Pyridoxine phosphate. 3-Amino-2-oxopropyl phosphate + 1-Deoxy-D-xylulose 5-phosphate <=> Pyridoxine phosphate + Orthophosphate + 2 H2O (R05838, EC 2.6.99.2). Catalysed by pyridoxine 5-phosphate synthase: pdxJ (LU682_023700).
7. Pyridoxine phosphate <=> Pyridoxal phosphate. Pyridoxine phosphate + Oxygen <=> Hydrogen peroxide + Pyridoxal phosphate (R00278, EC 1.4.3.5). Catalysed by pyridoxamine 5'-phosphate oxidase: pdxH (LU682_005940).

Betaine degradation, bacteria, betaine => pyruvate (module M00975, complete in this genome):
1. Betaine <=> N,N-Dimethylglycine. Betaine + NADH + H+ + Oxygen <=> N,N-Dimethylglycine + NAD+ + Formaldehyde + H2O (R13016, EC 1.14.13.251). Catalysed by glycine betaine monooxygenase A: gbcA (LU682_001500); glycine betaine monooxygenase B: gbcB (LU682_001505).
2. N,N-Dimethylglycine <=> Sarcosine. N,N-Dimethylglycine + 2 Oxidized ferredoxin + H2O <=> Sarcosine + Formaldehyde + 2 Reduced ferredoxin + 2 H+ (R13028, EC 1.5.7.3). Catalysed by N,N-dimethylglycine/sarcosine dehydrogenase: dgcA (LU682_001475); N,N-dimethylglycine/sarcosine dehydrogenase ferredoxin subunit: dgcB (LU682_001480); N,N-dimethylglycine/sarcosine catabolism electron transfer flavoprotein subunit alpha: LU682_001485; N,N-dimethylglycine/sarcosine catabolism electron transfer flavoprotein subunit beta: LU682_001490.
3. Sarcosine <=> Glycine. Sarcosine + H2O + Oxygen <=> Glycine + Formaldehyde + Hydrogen peroxide (R00610, EC 1.5.3.1). Catalysed by sarcosine oxidase: solA (LU682_011305); sarcosine oxidase, subunit alpha: LU682_001550, LU682_013620; sarcosine oxidase, subunit beta: LU682_001540, LU682_013610; sarcosine oxidase, subunit delta: LU682_001545, LU682_013615; sarcosine oxidase, subunit gamma: soxG (LU682_001555), LU682_013625. Alternatively: Sarcosine + Tetrahydrofolate + Oxygen <=> Glycine + 5,10-Methylenetetrahydrofolate + Hydrogen peroxide (R12967, EC 1.5.3.24). Catalysed by sarcosine oxidase, subunit alpha: LU682_001550, LU682_013620; sarcosine oxidase, subunit beta: LU682_001540, LU682_013610; sarcosine oxidase, subunit delta: LU682_001545, LU682_013615; sarcosine oxidase, subunit gamma: soxG, LU682_013625. Alternatively: Sarcosine + 2 Oxidized ferredoxin + H2O <=> Glycine + Formaldehyde + 2 Reduced ferredoxin + 2 H+ (R13029, EC 1.5.7.3). Catalysed by N,N-dimethylglycine/sarcosine dehydrogenase: dgcA; N,N-dimethylglycine/sarcosine dehydrogenase ferredoxin subunit: dgcB; N,N-dimethylglycine/sarcosine catabolism electron transfer flavoprotein subunit alpha: LU682_001485; N,N-dimethylglycine/sarcosine catabolism electron transfer flavoprotein subunit beta: LU682_001490.
4. Glycine <=> L-Serine. 5,10-Methylenetetrahydrofolate + Glycine + H2O <=> Tetrahydrofolate + L-Serine (R00945, EC 2.1.2.1). Catalysed by glycine hydroxymethyltransferase: LU682_001535, glyA (LU682_003630).
5. L-Serine <=> Pyruvate. L-Serine <=> Pyruvate + Ammonia (R00220, EC 4.3.1.17, 4.3.1.19). Catalysed by L-serine dehydratase: LU682_001405, LU682_005245, LU682_014810; threonine dehydratase: ilvA (LU682_012790), LU682_014570, ilvA (LU682_027985); L-serine/L-threonine ammonia-lyase: LU682_015995.

UDP-MurNAc biosynthesis, Fru-6P => UDP-MurNAc (module M00995, complete in this genome):
1. D-Fructose 6-phosphate <=> D-Glucosamine 6-phosphate. L-Glutamine + D-Fructose 6-phosphate <=> L-Glutamate + D-Glucosamine 6-phosphate (R00768, EC 2.6.1.16). Catalysed by glutamine---fructose-6-phosphate transaminase (isomerizing): glmS (LU682_029665).
2. D-Glucosamine 6-phosphate <=> alpha-D-Glucosamine 1-phosphate. alpha-D-Glucosamine 1-phosphate <=> D-Glucosamine 6-phosphate (R02060, EC 5.4.2.10). Catalysed by phosphoglucosamine mutase: glmM (LU682_025720).
3. alpha-D-Glucosamine 1-phosphate <=> N-Acetyl-alpha-D-glucosamine 1-phosphate. Acetyl-CoA + alpha-D-Glucosamine 1-phosphate <=> CoA + N-Acetyl-alpha-D-glucosamine 1-phosphate (R05332, EC 2.3.1.157). Catalysed by bifunctional UDP-N-acetylglucosamine pyrophosphorylase / glucosamine-1-phosphate N-acetyltransferase: glmU (LU682_029675).
4. N-Acetyl-alpha-D-glucosamine 1-phosphate <=> UDP-N-acetyl-alpha-D-glucosamine. UTP + N-Acetyl-alpha-D-glucosamine 1-phosphate <=> Diphosphate + UDP-N-acetyl-alpha-D-glucosamine (R00416, EC 2.7.7.23). Catalysed by bifunctional UDP-N-acetylglucosamine pyrophosphorylase / glucosamine-1-phosphate N-acetyltransferase: glmU.
5. UDP-N-acetyl-alpha-D-glucosamine <=> UDP-N-acetyl-3-(1-carboxyvinyl)-D-glucosamine. Phosphoenolpyruvate + UDP-N-acetyl-alpha-D-glucosamine <=> UDP-N-acetyl-3-(1-carboxyvinyl)-D-glucosamine + Orthophosphate (R00660, EC 2.5.1.7). Catalysed by UDP-N-acetylglucosamine 1-carboxyvinyltransferase: murA (LU682_005140).
6. UDP-N-acetyl-3-(1-carboxyvinyl)-D-glucosamine <=> UDP-N-acetylmuramate. UDP-N-acetylmuramate + NAD+ <=> UDP-N-acetyl-3-(1-carboxyvinyl)-D-glucosamine + NADH + H+ (R03191, EC 1.3.1.98). Catalysed by UDP-N-acetylmuramate dehydrogenase: murB (LU682_021310). Alternatively: UDP-N-acetylmuramate + NADP+ <=> UDP-N-acetyl-3-(1-carboxyvinyl)-D-glucosamine + NADPH + H+ (R03192, EC 1.3.1.98). Catalysed by UDP-N-acetylmuramate dehydrogenase: murB.

Tryptophan biosynthesis, chorismate => tryptophan (module M00023, complete in this genome):
1. Chorismate <=> Anthranilate. Chorismate + Ammonia <=> Anthranilate + Pyruvate + H2O (R00985, EC 4.1.3.27). Catalysed by anthranilate synthase component I: trpE (LU682_002100); anthranilate synthase component II: LU682_002110. Alternatively: Chorismate + L-Glutamine <=> Anthranilate + Pyruvate + L-Glutamate (R00986, EC 4.1.3.27). Catalysed by anthranilate synthase component I: trpE; anthranilate synthase component II: LU682_002110.
2. Anthranilate <=> N-(5-Phospho-D-ribosyl)anthranilate. N-(5-Phospho-D-ribosyl)anthranilate + Diphosphate <=> Anthranilate + 5-Phospho-alpha-D-ribose 1-diphosphate (R01073, EC 2.4.2.18). Catalysed by anthranilate phosphoribosyltransferase: trpD (LU682_002115).
3. N-(5-Phospho-D-ribosyl)anthranilate <=> 1-(2-Carboxyphenylamino)-1-deoxy-D-ribulose 5-phosphate (R03509, EC 5.3.1.24). Catalysed by phosphoribosylanthranilate isomerase: LU682_021055.
4. 1-(2-Carboxyphenylamino)-1-deoxy-D-ribulose 5-phosphate <=> Indoleglycerol phosphate. 1-(2-Carboxyphenylamino)-1-deoxy-D-ribulose 5-phosphate <=> Indoleglycerol phosphate + CO2 + H2O (R03508, EC 4.1.1.48). Catalysed by indole-3-glycerol phosphate synthase: trpC (LU682_002120).
5. Indoleglycerol phosphate <=> L-Tryptophan. L-Serine + Indoleglycerol phosphate <=> L-Tryptophan + D-Glyceraldehyde 3-phosphate + H2O (R02722, EC 4.2.1.20). Catalysed by tryptophan synthase alpha chain: trpA (LU682_000195); tryptophan synthase beta chain: trpB (LU682_000200).

Ornithine biosynthesis, glutamate => ornithine (module M00028, complete in this genome):
1. L-Glutamate <=> N-Acetyl-L-glutamate. Acetyl-CoA + L-Glutamate <=> CoA + N-Acetyl-L-glutamate (R00259, EC 2.3.1.1). Catalysed by glutamate N-acetyltransferase / amino-acid N-acetyltransferase: argJ (LU682_024655); amino-acid N-acetyltransferase: argA (LU682_028170).
2. N-Acetyl-L-glutamate <=> N-Acetyl-L-glutamate 5-phosphate. ATP + N-Acetyl-L-glutamate <=> ADP + N-Acetyl-L-glutamate 5-phosphate (R02649, EC 2.7.2.8). Catalysed by acetylglutamate kinase: argB (LU682_029040).
3. N-Acetyl-L-glutamate 5-phosphate <=> N-Acetyl-L-glutamate 5-semialdehyde. N-Acetyl-L-glutamate 5-semialdehyde + Orthophosphate + NADP+ <=> N-Acetyl-L-glutamate 5-phosphate + NADPH + H+ (R03443, EC 1.2.1.38). Catalysed by N-acetyl-gamma-glutamyl-phosphate reductase: argC (LU682_002170), argC (LU682_011830).
4. N-Acetyl-L-glutamate 5-semialdehyde <=> N-Acetylornithine. N-Acetylornithine + 2-Oxoglutarate <=> N-Acetyl-L-glutamate 5-semialdehyde + L-Glutamate (R02283, EC 2.6.1.11). Catalysed by acetylornithine/N-succinyldiaminopimelate aminotransferase: LU682_001800.
5. N-Acetylornithine <=> L-Ornithine. N-Acetylornithine + H2O <=> Acetate + L-Ornithine (R00669, EC 3.5.1.16). Catalysed by acetylornithine deacetylase: argE (LU682_012150), argE (LU682_028175). Alternatively: N-Acetylornithine + L-Glutamate <=> L-Ornithine + N-Acetyl-L-glutamate (R02282, EC 2.3.1.35). Catalysed by glutamate N-acetyltransferase / amino-acid N-acetyltransferase: argJ.

Pyrimidine degradation, uracil => beta-alanine, thymine => 3-aminoisobutanoate (module M00046, complete in this genome):
1. Uracil <=> 5,6-Dihydrouracil. 5,6-Dihydrouracil + NAD+ <=> Uracil + NADH + H+ (R00977, EC 1.3.1.1). Catalysed by dihydropyrimidine dehydrogenase (NAD+) subunit PreT: LU682_009875; dihydropyrimidine dehydrogenase (NAD+) subunit PreA: preA (LU682_009870).
2. 5,6-Dihydrouracil <=> 3-Ureidopropionate. 5,6-Dihydrouracil + H2O <=> 3-Ureidopropionate (R02269, EC 3.5.2.2). Catalysed by dihydropyrimidinase: hydA (LU682_009880).
3. 3-Ureidopropionate <=> beta-Alanine. 3-Ureidopropionate + H2O <=> beta-Alanine + CO2 + Ammonia (R00905, EC 3.5.1.6). Catalysed by beta-ureidopropionase / N-carbamoyl-L-amino-acid hydrolase: LU682_003280, LU682_009890.
4. New starting compound: Thymine <=> (R)-5,6-Dihydrothymine. (R)-5,6-Dihydrothymine + NAD+ <=> Thymine + NADH + H+ (R11026, EC 1.3.1.1). Catalysed by dihydropyrimidine dehydrogenase (NAD+) subunit PreT: LU682_009875; dihydropyrimidine dehydrogenase (NAD+) subunit PreA: preA.
5. (R)-5,6-Dihydrothymine <=> (R)-3-Ureidoisobutyrate. (R)-5,6-Dihydrothymine + H2O <=> (R)-3-Ureidoisobutyrate (R03055, EC 3.5.2.2). Catalysed by dihydropyrimidinase: hydA.
6. (R)-3-Ureidoisobutyrate <=> (R)-3-Amino-2-methylpropanoate. (R)-3-Ureidoisobutyrate + H2O <=> (R)-3-Amino-2-methylpropanoate + CO2 + Ammonia (R04666, EC 3.5.1.6). Catalysed by beta-ureidopropionase / N-carbamoyl-L-amino-acid hydrolase: LU682_003280, LU682_009890.

Glyoxylate cycle (module M00012, complete in this genome):
1. Acetyl-CoA + Oxaloacetate <=> Citrate. Reaction R00351 (gltA, prpC), as in step 1 of module M00009.
2. Citrate <=> cis-Aconitate. Reaction R01325 (acnA, acnB), as in step 2 of module M00009.
3. cis-Aconitate <=> Isocitrate. Reaction R01900 (acnA, acnB), as in step 2 of module M00009.
4. Isocitrate <=> Glyoxylate. Isocitrate <=> Succinate + Glyoxylate (R00479, EC 4.1.3.1). Catalysed by isocitrate/methylisocitrate lyase: aceA.
5. Acetyl-CoA + Glyoxylate <=> (S)-Malate. (S)-Malate + CoA <=> Acetyl-CoA + H2O + Glyoxylate (R00472, EC 2.3.3.9). Catalysed by malate synthase: LU682_001720.
6. (S)-Malate <=> Oxaloacetate. Reaction R00342 (LU682_003540), as in step 10 of module M00009.

Nicotinate degradation, nicotinate => fumarate (module M00622, complete in this genome):
1. Nicotinate <=> 6-Hydroxynicotinate. Nicotinate + H2O + 2 Ferricytochrome <=> 6-Hydroxynicotinate + 2 Ferrocytochrome + 2 H+ (R09473, EC 1.17.2.1). Catalysed by nicotinate dehydrogenase subunit A: LU682_010730; nicotinate dehydrogenase subunit B: LU682_010725.
2. 6-Hydroxynicotinate <=> 2,5-Dihydroxypyridine. 6-Hydroxynicotinate + NADH + Oxygen + H+ <=> 2,5-Dihydroxypyridine + NAD+ + CO2 + H2O (R08764, EC 1.14.13.114). Catalysed by 6-hydroxynicotinate 3-monooxygenase: nicC (LU682_010745).
3. 2,5-Dihydroxypyridine <=> N-Formylmaleamic acid. 2,5-Dihydroxypyridine + Oxygen <=> N-Formylmaleamic acid (R09125, EC 1.13.11.9). Catalysed by 2,5-dihydroxypyridine 5,6-dioxygenase: LU682_010740.
4. N-Formylmaleamic acid <=> Maleamate. N-Formylmaleamic acid + H2O <=> Maleamate + Formate (R09126, EC 3.5.1.106). Catalysed by N-formylmaleamate deformylase: nicD (LU682_010750).
5. Maleamate <=> Maleic acid. Maleic acid + Ammonia <=> Maleamate + H2O (R03540, EC 3.5.1.107). Catalysed by maleamate amidohydrolase: LU682_002845, LU682_010760.
6. Maleic acid <=> Fumarate (R01087, EC 5.2.1.1). Catalysed by maleate isomerase: LU682_010755.

Pyrimidine deoxyribonucleotide biosynthesis, UDP => dTTP (module M00938, complete in this genome):
1. UDP <=> dUDP. Reaction R02018 (LU682_006270, LU682_006260), as in step 7 of module M00053.
2. dUDP <=> dUTP. Reaction R02331 (ndk), as in step 8 of module M00053.
3. dUTP <=> dUMP. dUTP + H2O <=> dUMP + Diphosphate (R02100, EC 3.6.1.23). Catalysed by dUTP diphosphatase: dut (LU682_029030).
4. dUMP <=> dTMP. dUMP + 5,10-Methylenetetrahydrofolate <=> Dihydrofolate + dTMP (R02101, EC 2.1.1.45). Catalysed by thymidylate synthase: LU682_027945.
5. dTMP <=> dTDP. ATP + dTMP <=> ADP + dTDP (R02094, EC 2.7.4.9). Catalysed by dTMP kinase: tmk (LU682_021235).
6. dTDP <=> dTTP. ATP + dTDP <=> ADP + dTTP (R02093, EC 2.7.4.6). Catalysed by nucleoside-diphosphate kinase: ndk.

Adenine ribonucleotide degradation, AMP => Urate (module M00958, complete in this genome):
1. AMP <=> IMP. Reaction R00181. No gene is listed for this step.
2. IMP <=> Inosine. IMP + H2O <=> Inosine + Orthophosphate (R01126, EC 3.1.3.5, 3.1.3.-). Catalysed by 5'-nucleotidase: LU682_017975, LU682_023810; 5'/3'-nucleotidase: surE (LU682_023060); GMP/IMP 5'-nucleotidase: yrfG (LU682_001155).
3. From the substrate of step 1: AMP <=> Adenosine. AMP + H2O <=> Adenosine + Orthophosphate (R00183, EC 3.1.3.5). Catalysed by 5'-nucleotidase: LU682_017975, LU682_023810; 5'/3'-nucleotidase: surE.
4. Adenosine <=> Inosine. Adenosine + H2O <=> Inosine + Ammonia (R01560, EC 3.5.4.4). Catalysed by purine-nucleoside/S-methyl-5'-thioadenosine phosphorylase / adenosine deaminase: pgeF (LU682_003330).
5. Inosine <=> Hypoxanthine. Inosine + Orthophosphate <=> Hypoxanthine + alpha-D-Ribose 1-phosphate (R01863, EC 2.4.2.1). Catalysed by purine-nucleoside/S-methyl-5'-thioadenosine phosphorylase / adenosine deaminase: pgeF; purine/pyrimidine-nucleoside phosphorylase: LU682_008845.
6. Hypoxanthine <=> Xanthine. Hypoxanthine + NAD+ + H2O <=> Xanthine + NADH + H+ (R01768, EC 1.17.1.4). Catalysed by xanthine dehydrogenase YagR molybdenum-binding subunit: LU682_013460; xanthine dehydrogenase YagS FAD-binding subunit: LU682_013465; xanthine dehydrogenase small subunit: xdhA (LU682_008620); xanthine dehydrogenase large subunit: xdhB (LU682_008615); xanthine dehydrogenase YagT iron-sulfur-binding subunit: LU682_013470.
7. Xanthine <=> Urate. Xanthine + NAD+ + H2O <=> Urate + NADH + H+ (R02103, EC 1.17.1.4). Catalysed by xanthine dehydrogenase YagR molybdenum-binding subunit: LU682_013460; xanthine dehydrogenase YagS FAD-binding subunit: LU682_013465; xanthine dehydrogenase small subunit: xdhA; xanthine dehydrogenase large subunit: xdhB; xanthine dehydrogenase YagT iron-sulfur-binding subunit: LU682_013470.

Guanine ribonucleotide biosynthesis, IMP => GDP,GTP (module M00050, complete in this genome):
1. IMP <=> Xanthosine 5'-phosphate. IMP + NAD+ + H2O <=> Xanthosine 5'-phosphate + NADH + H+ (R01130, EC 1.1.1.205). Catalysed by IMP dehydrogenase: guaB (LU682_005470).
2. Xanthosine 5'-phosphate <=> GMP. ATP + Xanthosine 5'-phosphate + Ammonia <=> AMP + Diphosphate + GMP (R01230, EC 6.3.5.2). Catalysed by GMP synthase (glutamine-hydrolysing): guaA (LU682_005475). Alternatively: ATP + Xanthosine 5'-phosphate + L-Glutamine + H2O <=> AMP + Diphosphate + GMP + L-Glutamate (R01231, EC 6.3.5.2). Catalysed by GMP synthase (glutamine-hydrolysing): guaA.
3. GMP <=> GDP. ATP + GMP <=> ADP + GDP (R00332, EC 2.7.4.8). Catalysed by guanylate kinase: gmk (LU682_029070).
4. GDP <=> GTP. ATP + GDP <=> ADP + GTP (R00330, EC 2.7.4.6). Catalysed by nucleoside-diphosphate kinase: ndk.
